Streptomycin biosynthesis in Paenibacillus polymyxa (strain E681)
Subsystem of Path2Models BMID000000141863, a genome-scale metabolic model of Paenibacillus polymyxa (strain E681). It holds 7 reactions and 16 genes.
The model assigns no subsystems; reactions are grouped by the KEGG pathway of their KEGG reaction, so a group may be only a fragment of its pathway. Arrows are two-way because the pipeline did not curate directions.

1. ATP:D-glucose 6-phosphotransferase (MNXR2720_i), EC 2.7.1.1, 2.7.1.2
   H(+) + beta-D-glucose 6-phosphate(2-) + ADP ⇌ ATP + D-glucopyranose  (intracellular)
   Genes: PPE_00185 or PPE_00345
   KEGG R00299

2. 1D-myo-Inositol 3-phosphate phosphohydrolase (MNXR3546_i), EC 3.1.3.25
   H2O + 1D-myo-inositol 3-phosphate(2-) ⇌ myo-inositol + phosphate  (intracellular)
   Genes: PPE_00719
   KEGG R01187

3. dTDP-6-deoxy-L-talose:NADP+ 4-oxidoreductase (MNXR19172_i), EC 1.1.1.133, 1.1.1.134
   H(+) + dTDP-4-dehydro-6-deoxy-L-mannose(2-) + NADPH ⇌ NADP(+) + dTDP-6-deoxy-beta-L-mannose  (intracellular)
   Genes: PPE_03827 or PPE_04326 or MetaCyc_GH6J_3809_MONOMER or MetaCyc_GH6J_4308_MONOMER
   KEGG R02776, R02777

4. dTDP-4-dehydro-6-deoxy-D-glucose 3,5-epimerase (MNXR20325_i), EC 5.1.3.13
   dTDP-4-dehydro-6-deoxy-L-mannose(2-) ⇌ dTDP-4-dehydro-6-deoxy-alpha-D-glucose  (intracellular)
   Genes: PPE_04328 or MetaCyc_GH6J_4310_MONOMER
   KEGG R06514

5. dTDPglucose 4,6-hydro-lyase (MNXR5009_i), EC 4.2.1.46
   H2O + dTDP-4-dehydro-6-deoxy-alpha-D-glucose ⇌ dTDP-alpha-D-glucose  (intracellular)
   Genes: PPE_04327 or MetaCyc_GH6J_4309_MONOMER
   KEGG R06513

6. dTTP:alpha-D-glucose-1-phosphate thymidylyltransferase (MNXR31449_i), EC 2.7.7.24, 2.7.7.33
   H(+) + diphosphate(3-) + dTDP-alpha-D-glucose ⇌ H(+) + dTTP(3-) + alpha-D-glucose 1-phosphate(2-)  (intracellular)
   Genes: PPE_03838 or PPE_04331 or MetaCyc_GH6J_3820_MONOMER or MetaCyc_GH6J_4313_MONOMER
   KEGG R02328

7. alpha-D-Glucose 1-phosphate 1,6-phosphomutase (MNXR53829_i), EC 5.4.2.2, 5.4.2.5
   beta-D-glucose 6-phosphate(2-) ⇌ alpha-D-glucose 1-phosphate(2-)  (intracellular)
   Genes: PPE_04441
   KEGG R08639

Genes: PPE_00185, PPE_00345, PPE_00719, PPE_03827, PPE_04326, MetaCyc_GH6J_3809_MONOMER, MetaCyc_GH6J_4308_MONOMER, PPE_04328, MetaCyc_GH6J_4310_MONOMER, PPE_04327, MetaCyc_GH6J_4309_MONOMER, PPE_03838, PPE_04331, MetaCyc_GH6J_3820_MONOMER, MetaCyc_GH6J_4313_MONOMER, PPE_04441